Methane metabolism - Pseudomonas putida NBRC 14164
KEGG pathway ppun00680
Organism: Pseudomonas putida NBRC 14164 (Prokaryotes > Bacteria > other Gammaproteobacteria > Pseudomonas)
The steps and any description are KEGG's general ones. This genome's genes are matched to them by orthology.
Class: Metabolism > Energy metabolism

[Serine biosynthesis, glycerate-3P => serine (module M00020, complete in this genome)]
(1) 3-Phospho-D-glycerate => 3-Phosphonooxypyruvate. 3-Phospho-D-glycerate + NAD+ <=> 3-Phosphonooxypyruvate + NADH + H+ (R01513, EC 1.1.1.95). Catalysed by D-3-phosphoglycerate dehydrogenase / 2-oxoglutarate reductase: PP4_19640, gyaR (PP4_26660), serA (PP4_52200).
(2) 3-Phosphonooxypyruvate => O-Phospho-L-serine. O-Phospho-L-serine + 2-Oxoglutarate <=> 3-Phosphonooxypyruvate + L-Glutamate (R04173, EC 2.6.1.52). Catalysed by phosphoserine aminotransferase: serC (PP4_40030).
(3) O-Phospho-L-serine => L-Serine. O-Phospho-L-serine + H2O <=> L-Serine + Orthophosphate (R00582, EC 3.1.3.3). Catalysed by phosphoserine phosphatase: serB (PP4_49760).

[Formaldehyde assimilation, serine pathway (module M00346, partly present)]
(1) Glycine => L-Serine. 5,10-Methylenetetrahydrofolate + Glycine + H2O <=> Tetrahydrofolate + L-Serine (R00945, EC 2.1.2.1). Catalysed by glycine hydroxymethyltransferase: glyA (PP4_03490), glyA (PP4_31280), glyA (PP4_46040).
(2) L-Serine => Hydroxypyruvate. Reaction R00588. No gene is listed for this step.
(3) Hydroxypyruvate => D-Glycerate. D-Glycerate + NAD+ <=> Hydroxypyruvate + NADH + H+ (R01388, EC 1.1.1.29). Catalysed by glycerate dehydrogenase: hprA (PP4_20480), hprA (PP4_45150).
(4) D-Glycerate => 2-Phospho-D-glycerate. D-Glycerate + ATP <=> 2-Phospho-D-glycerate + ADP (R08572, EC 2.7.1.165). Catalysed by glycerate 2-kinase: PP4_14660.
(5) 2-Phospho-D-glycerate <=> Phosphoenolpyruvate. 2-Phospho-D-glycerate <=> Phosphoenolpyruvate + H2O (R00658, EC 4.2.1.11). Catalysed by enolase 1/2/3: eno (PP4_41560).
(6) Phosphoenolpyruvate => Oxaloacetate. Orthophosphate + Oxaloacetate <=> H2O + Phosphoenolpyruvate + CO2 (R00345, EC 4.1.1.31). Catalysed by phosphoenolpyruvate carboxylase: ppc (PP4_42060).
(7) Oxaloacetate => (S)-Malate. (S)-Malate + NAD+ <=> Oxaloacetate + NADH + H+ (R00342, EC 1.1.1.37). Catalysed by malate dehydrogenase: mdh (PP4_46090).
(8) (S)-Malate => L-Malyl-CoA. Reaction R01256. No gene is listed for this step.
(9) L-Malyl-CoA => Glyoxylate. Reaction R00473. No gene is listed for this step.
(10) Glyoxylate => Glycine. Reaction R00588. No gene is listed for this step.

[Formaldehyde assimilation, xylulose monophosphate pathway (module M00344, partly present)]
(1) Formaldehyde => Glycerone. Reaction R01440. No gene is listed for this step.
(2) Glycerone => Glycerone phosphate. Reaction R01011. No gene is listed for this step.
(3) Glycerone phosphate <=> D-Fructose 1,6-bisphosphate. D-Fructose 1,6-bisphosphate <=> Glycerone phosphate + D-Glyceraldehyde 3-phosphate (R01068, EC 4.1.2.13). Catalysed by fructose-bisphosphate aldolase, class II: fda (PP4_50250).
(4) D-Fructose 1,6-bisphosphate => D-Fructose 6-phosphate. D-Fructose 1,6-bisphosphate + H2O <=> D-Fructose 6-phosphate + Orthophosphate (R00762, EC 3.1.3.11). Catalysed by fructose-1,6-bisphosphatase I: fbp (PP4_51070).

[Further reactions]
  Acetyl phosphate <=> Acetyl-CoA. Acetyl-CoA + Orthophosphate <=> CoA + Acetyl phosphate (R00230, EC 2.3.1.8). Catalysed by phosphate acetyltransferase: pta (PP4_45050).
  Acetate <=> Acetyl-CoA. ATP + Acetate + CoA <=> AMP + Diphosphate + Acetyl-CoA (R00235, EC 6.2.1.1). Catalysed by acetyl-CoA synthetase: acs (PP4_13330), PP4_36020, acs (PP4_46810).
  (2R)-3-Sulfolactate => 3-Sulfopyruvate. (2R)-3-Sulfolactate + NAD+ <=> 3-Sulfopyruvate + NADH + H+ (R07136, EC 1.1.1.37). Catalysed by malate dehydrogenase: mdh.
  L-Serine => 5,10-Methylenetetrahydromethanopterin. L-Serine + 5,6,7,8-Tetrahydromethanopterin <=> 5,10-Methylenetetrahydromethanopterin + Glycine + H2O (R09099, EC 2.1.2.1). Catalysed by glycine hydroxymethyltransferase: glyA.
  2-Phospho-D-glycerate <=> 3-Phospho-D-glycerate (R01518, EC 5.4.2.12). Catalysed by 2,3-bisphosphoglycerate-independent phosphoglycerate mutase: gpmI (PP4_51200).
  Formate => CO2. Formate + NAD+ <=> H+ + CO2 + NADH (R00519, EC 1.17.1.9). Catalysed by formate dehydrogenase major subunit: fdoG (PP4_05230), fdsA (PP4_36310); formate dehydrogenase iron-sulfur subunit: PP4_05240, fdsB (PP4_36320); formate dehydrogenase subunit delta: fdsD (PP4_36300); formate dehydrogenase subunit gamma: PP4_05250, fdsG (PP4_36330).
  Pyruvate => Phosphoenolpyruvate. ATP + Pyruvate + H2O <=> AMP + Phosphoenolpyruvate + Orthophosphate (R00199, EC 2.7.9.2). Catalysed by pyruvate, water dikinase: ppsA (PP4_37670).
  Methylamine => Formaldehyde. Methylamine + H2O + 2 Amicyanin <=> Formaldehyde + Ammonia + 2 Reduced amicyanin + 2 H+ (R00606, EC 1.4.9.1). Catalysed by quinohemoprotein amine dehydrogenase: peaA (PP4_23960).
  Formaldehyde => Formate. Formaldehyde + NAD+ + H2O <=> Formate + NADH + H+ (R00604, EC 1.2.1.46). Catalysed by glutathione-independent formaldehyde dehydrogenase: fdhA (PP4_03550).
  S-(Hydroxymethyl)glutathione => S-Formylglutathione. S-(Hydroxymethyl)glutathione + NAD+ <=> S-Formylglutathione + NADH + H+ (R06983, EC 1.1.1.284). Catalysed by S-(hydroxymethyl)glutathione dehydrogenase / alcohol dehydrogenase: adhC (PP4_41520).
  S-Formylglutathione => Formate. S-Formylglutathione + H2O <=> Formate + Glutathione (R00527, EC 3.1.2.12). Catalysed by S-formylglutathione hydrolase: PP4_41510.
  Methylamine => N-Methyl-L-glutamate. Methylamine + L-Glutamate <=> Ammonia + N-Methyl-L-glutamate (R01586, EC 2.1.1.21). Catalysed by methylamine---glutamate N-methyltransferase subunit A: PP4_21640; methylamine---glutamate N-methyltransferase subunit B: PP4_21650; methylamine---glutamate N-methyltransferase subunit C: PP4_21660.
  Trimethylamine => Trimethylamine N-oxide. Trimethylamine + NADPH + H+ + Oxygen <=> Trimethylamine N-oxide + NADP+ + H2O (R05623, EC 1.14.13.148). Catalysed by trimethylamine monooxygenase: PP4_21860.

[Modules complete in this genome]
  Serine biosynthesis, glycerate-3P => serine (M00020)
